Citric acid cycle in Escherichia coli UMNF18
Subsystem of AGORA2 Escherichia coli UMNF18, a genome-scale metabolic model of Escherichia coli UMNF18, version 2.01. It holds 23 reactions and 30 genes.

1. aconitase (half-reaction A, Citrate hydro-lyase), EC 4.2.1.3
   Citrate <=> cis-Aconitate + H2O  (cytosol)
   Genes: UMNF18_RS25410 or (UMNF18_RS18430 and UMNF18_RS18430)
   MetaNetX MNXR443

2. aconitase (half-reaction B, Isocitrate hydro-lyase), EC 4.2.1.3
   cis-Aconitate + H2O <=> Isocitrate  (cytosol)
   Genes: UMNF18_RS25410 or (UMNF18_RS18430 and UMNF18_RS18430)
   MetaNetX MNXR30609

3. isocitrate dehydrogenase NAD irreversible
   Isocitrate + NAD+ => 2-Oxoglutarate + CO2 + NADH  (cytosol)

4. 2-oxoglutarate dehydrogenase, EC 1.2.4.2
   2-Oxoglutarate + H+ + Thiamine diphosphate => 3-Carboxy-1-hydroxypropyl-ThPP + CO2  (cytosol)
   Genes: 1050617.5.113_13.peg or 1050617.5.713_11.peg or 1050617.5.714_12.peg
   MetaNetX MNXR70375

5. 3-Carboxy-1-hydroxypropyl-ThPP:lipoamide, EC 1.2.4.2
   3-Carboxy-1-hydroxypropyl-ThPP + lipoamide <=> S-Succinyldihydrolipoamide + Thiamine diphosphate  (cytosol)
   Genes: 1050617.5.113_13.peg or 1050617.5.713_11.peg or 1050617.5.714_12.peg
   MetaNetX MNXR79613

6. Isocitrate Dehydrogenase (NADP), EC 1.1.1.42
   Isocitrate + NADP+ => 2-Oxoglutarate + CO2 + NADPH  (cytosol)
   Genes: 1050617.5.1457_7.peg

7. Isocitrate lyase, EC 4.1.3.1
   Isocitrate => glyoxylate + Succinate  (cytosol)
   Genes: 1050617.5.4855_41.peg
   MetaNetX MNXR31733

8. succinate dehydrogenase
   FAD + Succinate => FADH2 + Fumarate  (cytosol)

9. fumarate reductase, EC 1.3.99.1
   Fumarate + Menaquinol 8 => Menaquinone 8 + Succinate  (cytosol)
   Genes: 1050617.5.5015_26.peg or 1050617.5.5016_24.peg
   MetaNetX MNXR26704

10. succinate dehydrogenase (irreversible) (menaquinone8)
   Menaquinone 8 + Succinate => Fumarate + Menaquinol 8  (cytosol)
   Genes: 1050617.5.708_29.peg or 1050617.5.709_33.peg

11. fumarate reductase, EC 1.3.99.1
   2-Demethylmenaquinol 8 + Fumarate => 2-Demethylmenaquinone 8 + Succinate  (cytosol)
   Genes: 1050617.5.5015_26.peg or 1050617.5.5016_24.peg
   MetaNetX MNXR69006

12. succinate dehydrogenase (irreversible), EC 1.3.5.2
   Ubiquinone-8 + Succinate => Fumarate + Ubiquinol-8  (cytosol)
   Genes: 1050617.5.708_29.peg or 1050617.5.709_33.peg
   MetaNetX MNXR69008

13. fumarate reductase, EC 1.3.99.1
   Fumarate + Ubiquinol-8 => Ubiquinone-8 + Succinate  (cytosol)

14. succinyl-CoA synthetase (ADP-forming), EC 6.2.1.5
   ATP + CoA + Succinate <=> ADP + phosphate + Succinyl-CoA  (cytosol)
   Genes: 1050617.5.715_21.peg or 1050617.5.716_20.peg
   MetaNetX MNXR4958

15. succinyl-CoA:enzyme N6-(dihydrolipoyl)lysine S-succinyltransferase, irreversible
   dihydrolipoamide + Succinyl-CoA => S-Succinyldihydrolipoamide + CoA  (cytosol)
   Genes: 1050617.5.113_13.peg or 1050617.5.713_11.peg or 1050617.5.714_12.peg

16. Fumarase, EC 4.2.1.2
   Fumarate + H2O <=> L-malate  (cytosol)
   Genes: 1050617.5.2026_36.peg or 1050617.5.4982_35.peg or 1050617.5.5000_36.peg
   Rhea 12463; KEGG R01082; MetaNetX MNXR99705

17. (S)-Malate:FAD oxidoreductase, irreversible
   FAD + L-malate => FADH2 + Oxaloacetate  (cytosol)
   Genes: UMNF18_RS13465

18. Malate Dehydrogenase, EC 1.1.1.299, 1.1.1.37
   L-malate + NAD+ <=> H+ + NADH + Oxaloacetate  (cytosol)
   Genes: 1050617.5.4069_38.peg
   Rhea 21435; KEGG R00342; MetaNetX MNXR101439

19. Oxaloacetate synthase, reversible, EC 2.3.3.1, 2.3.3.3, 4.1.3.7
   Citrate + CoA + H+ <=> Acetyl-CoA + H2O + Oxaloacetate  (cytosol)
   Genes: 1050617.5.707.peg
   MetaNetX MNXR1298

20. phosphoenolpyruvate carboxykinase, EC 4.1.1.49
   ATP + Oxaloacetate => ADP + CO2 + Phosphoenolpyruvate  (cytosol)

21. malic enzyme (NAD), EC 1.1.1.38
   L-malate + NAD+ => CO2 + NADH + Pyruvate  (cytosol)
   Genes: UMNF18_RS17350
   MetaNetX MNXR3470

22. Citrate Lyase, EC 4.1.3.6
   Citrate => Acetate + Oxaloacetate  (cytosol)
   Genes: UMNF18_RS23145 or UMNF18_RS23150 or UMNF18_RS23140
   Rhea 10763; KEGG R00362; MetaNetX MNXR96731

23. succinate dehyrdogenase, EC 1.3.99.1
   FADH2 + Ubiquinone-8 <=> FAD + Ubiquinol-8  (cytosol)
   Genes: ((UMNF18_RS03175 or UMNF18_RS02910 or UMNF18_RS22665) and (UMNF18_RS22660 or UMNF18_RS03180)) or UMNF18_RS0126255 or UMNF18_RS22670
   MetaNetX MNXR84240

Genes: 1050617.5.113_13.peg, 1050617.5.713_11.peg, 1050617.5.714_12.peg, UMNF18_RS25410, UMNF18_RS18430, UMNF18_RS23145, UMNF18_RS23150, UMNF18_RS23140, 1050617.5.5015_26.peg, 1050617.5.5016_24.peg, 1050617.5.2026_36.peg, 1050617.5.4982_35.peg, 1050617.5.5000_36.peg, 1050617.5.1457_7.peg, 1050617.5.4855_41.peg, UMNF18_RS13465, 1050617.5.4069_38.peg, UMNF18_RS17350, 1050617.5.707.peg, UMNF18_RS03175, UMNF18_RS02910, UMNF18_RS22665, UMNF18_RS22660, UMNF18_RS03180, UMNF18_RS0126255, UMNF18_RS22670, 1050617.5.708_29.peg, 1050617.5.709_33.peg, 1050617.5.715_21.peg, 1050617.5.716_20.peg